One subsystem of blankName (saracardoso/Metabolic_Models), a genome-scale metabolic model of Homo sapiens: 24 reactions and 13 genes.

1. MAR05151
   1827 ATP + 13 glycyl-tRNA(gly) + 1828 H2O + 63 L-alanyl-tRNA(ala) + 27 L-arginyl-tRNA(arg) + 17 L-asparaginyl-tRNA(asn) + 36 L-aspartyl-tRNA(asp) + 35 L-cysteinyl-tRNA(cys) + 20 L-glutaminyl-tRNA(gln) + 62 L-glutamyl-tRNA(glu) + 16 L-histidyl-tRNA(his) + 9 L-isoleucyl-tRNA(ile) + 64 L-leucyl-tRNA(leu) + 60 L-lysyl-tRNA(lys) + 7 L-methionyl-tRNA(met) + 35 L-phenylalanyl-tRNA(phe) + 24 L-prolyl-tRNA(pro) + 28 L-seryl-tRNA(ser) + 29 L-threonyl-tRNA(thr) + 2 L-tryptophanyl-tRNA(trp) + 19 L-tyrosyl-tRNA(tyr) + 43 L-valyl-tRNA(val) => 1827 ADP + albumin + 2425 H+ + 1827 Pi + 63 tRNA(ala) + 27 tRNA(arg) + 17 tRNA(asn) + 36 tRNA(asp) + 35 tRNA(cys) + 20 tRNA(gln) + 62 tRNA(glu) + 13 tRNA(gly) + 16 tRNA(his) + 9 tRNA(ile) + 64 tRNA(leu) + 60 tRNA(lys) + 7 tRNA(met) + 35 tRNA(phe) + 24 tRNA(pro) + 28 tRNA(ser) + 29 tRNA(thr) + 2 tRNA(trp) + 19 tRNA(tyr) + 43 tRNA(val)  (cytosol)
   Genes: ALB Closed in the default model.

2. MAR05152
   1269 ATP + 16 glycyl-tRNA(gly) + 1270 H2O + 34 L-alanyl-tRNA(ala) + 16 L-arginyl-tRNA(arg) + 19 L-asparaginyl-tRNA(asn) + 25 L-aspartyl-tRNA(asp) + 3 L-cysteinyl-tRNA(cys) + 17 L-glutaminyl-tRNA(gln) + 29 L-glutamyl-tRNA(glu) + 9 L-histidyl-tRNA(his) + 20 L-isoleucyl-tRNA(ile) + 59 L-leucyl-tRNA(leu) + 26 L-lysyl-tRNA(lys) + 14 L-methionyl-tRNA(met) + 25 L-phenylalanyl-tRNA(phe) + 16 L-prolyl-tRNA(pro) + 30 L-seryl-tRNA(ser) + 29 L-threonyl-tRNA(thr) + 3 L-tryptophanyl-tRNA(trp) + 9 L-tyrosyl-tRNA(tyr) + 24 L-valyl-tRNA(val) => 1269 ADP + antichymotrypsin + 1680 H+ + 1269 Pi + 34 tRNA(ala) + 16 tRNA(arg) + 19 tRNA(asn) + 25 tRNA(asp) + 3 tRNA(cys) + 17 tRNA(gln) + 29 tRNA(glu) + 16 tRNA(gly) + 9 tRNA(his) + 20 tRNA(ile) + 59 tRNA(leu) + 26 tRNA(lys) + 14 tRNA(met) + 25 tRNA(phe) + 16 tRNA(pro) + 30 tRNA(ser) + 29 tRNA(thr) + 3 tRNA(trp) + 9 tRNA(tyr) + 24 tRNA(val)  (cytosol)
   Genes: SERPINA3 Closed in the default model.

3. MAR05153
   1254 ATP + 24 glycyl-tRNA(gly) + 1255 H2O + 26 L-alanyl-tRNA(ala) + 7 L-arginyl-tRNA(arg) + 19 L-asparaginyl-tRNA(asn) + 24 L-aspartyl-tRNA(asp) + 3 L-cysteinyl-tRNA(cys) + 18 L-glutaminyl-tRNA(gln) + 32 L-glutamyl-tRNA(glu) + 13 L-histidyl-tRNA(his) + 20 L-isoleucyl-tRNA(ile) + 51 L-leucyl-tRNA(leu) + 34 L-lysyl-tRNA(lys) + 10 L-methionyl-tRNA(met) + 27 L-phenylalanyl-tRNA(phe) + 19 L-prolyl-tRNA(pro) + 25 L-seryl-tRNA(ser) + 30 L-threonyl-tRNA(thr) + 3 L-tryptophanyl-tRNA(trp) + 6 L-tyrosyl-tRNA(tyr) + 27 L-valyl-tRNA(val) => 1254 ADP + antitrypsin + 1657 H+ + 1254 Pi + 26 tRNA(ala) + 7 tRNA(arg) + 19 tRNA(asn) + 24 tRNA(asp) + 3 tRNA(cys) + 18 tRNA(gln) + 32 tRNA(glu) + 24 tRNA(gly) + 13 tRNA(his) + 20 tRNA(ile) + 51 tRNA(leu) + 34 tRNA(lys) + 10 tRNA(met) + 27 tRNA(phe) + 19 tRNA(pro) + 25 tRNA(ser) + 30 tRNA(thr) + 3 tRNA(trp) + 6 tRNA(tyr) + 27 tRNA(val)  (cytosol)
   Genes: SERPINA1 Closed in the default model.

4. MAR05154
   13683 ATP + 207 glycyl-tRNA(gly) + 13684 H2O + 275 L-alanyl-tRNA(ala) + 150 L-arginyl-tRNA(arg) + 247 L-asparaginyl-tRNA(asn) + 233 L-aspartyl-tRNA(asp) + 25 L-cysteinyl-tRNA(cys) + 230 L-glutaminyl-tRNA(gln) + 298 L-glutamyl-tRNA(glu) + 115 L-histidyl-tRNA(his) + 285 L-isoleucyl-tRNA(ile) + 533 L-leucyl-tRNA(leu) + 357 L-lysyl-tRNA(lys) + 79 L-methionyl-tRNA(met) + 224 L-phenylalanyl-tRNA(phe) + 171 L-prolyl-tRNA(pro) + 392 L-seryl-tRNA(ser) + 300 L-threonyl-tRNA(thr) + 37 L-tryptophanyl-tRNA(trp) + 151 L-tyrosyl-tRNA(tyr) + 252 L-valyl-tRNA(val) => 13683 ADP + apoB100 + 18220 H+ + 13683 Pi + 275 tRNA(ala) + 150 tRNA(arg) + 247 tRNA(asn) + 233 tRNA(asp) + 25 tRNA(cys) + 230 tRNA(gln) + 298 tRNA(glu) + 207 tRNA(gly) + 115 tRNA(his) + 285 tRNA(ile) + 533 tRNA(leu) + 357 tRNA(lys) + 79 tRNA(met) + 224 tRNA(phe) + 171 tRNA(pro) + 392 tRNA(ser) + 300 tRNA(thr) + 37 tRNA(trp) + 151 tRNA(tyr) + 252 tRNA(val)  (cytosol)
   Genes: APOB Closed in the default model.

5. MAR05155
   372 ATP + 6 glycyl-tRNA(gly) + 373 H2O + 11 L-alanyl-tRNA(ala) + 9 L-arginyl-tRNA(arg) + L-asparaginyl-tRNA(asn) + 8 L-aspartyl-tRNA(asp) + 2 L-cysteinyl-tRNA(cys) + 7 L-glutaminyl-tRNA(gln) + 5 L-glutamyl-tRNA(glu) + L-histidyl-tRNA(his) + 4 L-isoleucyl-tRNA(ile) + 20 L-leucyl-tRNA(leu) + 4 L-lysyl-tRNA(lys) + 5 L-methionyl-tRNA(met) + 3 L-phenylalanyl-tRNA(phe) + 9 L-prolyl-tRNA(pro) + 8 L-seryl-tRNA(ser) + 6 L-threonyl-tRNA(thr) + 4 L-tyrosyl-tRNA(tyr) + 11 L-valyl-tRNA(val) => 372 ADP + apo-[ACP] + 496 H+ + 372 Pi + 11 tRNA(ala) + 9 tRNA(arg) + tRNA(asn) + 8 tRNA(asp) + 2 tRNA(cys) + 7 tRNA(gln) + 5 tRNA(glu) + 6 tRNA(gly) + tRNA(his) + 4 tRNA(ile) + 20 tRNA(leu) + 4 tRNA(lys) + 5 tRNA(met) + 3 tRNA(phe) + 9 tRNA(pro) + 8 tRNA(ser) + 6 tRNA(thr) + 4 tRNA(tyr) + 11 tRNA(val)  (cytosol) Closed in the default model.

6. MAR05156
   261 ATP + 3 glycyl-tRNA(gly) + 262 H2O + 3 L-alanyl-tRNA(ala) + L-arginyl-tRNA(arg) + L-asparaginyl-tRNA(asn) + 13 L-aspartyl-tRNA(asp) + L-cysteinyl-tRNA(cys) + 3 L-glutaminyl-tRNA(gln) + 9 L-glutamyl-tRNA(glu) + L-histidyl-tRNA(his) + 8 L-isoleucyl-tRNA(ile) + 10 L-leucyl-tRNA(leu) + 7 L-lysyl-tRNA(lys) + 5 L-methionyl-tRNA(met) + 3 L-phenylalanyl-tRNA(phe) + 5 L-prolyl-tRNA(pro) + 3 L-seryl-tRNA(ser) + L-threonyl-tRNA(thr) + 4 L-tyrosyl-tRNA(tyr) + 6 L-valyl-tRNA(val) => 261 ADP + 334 H+ + mitoApo-[ACP] + 261 Pi + 3 tRNA(ala) + tRNA(arg) + tRNA(asn) + 13 tRNA(asp) + tRNA(cys) + 3 tRNA(gln) + 9 tRNA(glu) + 3 tRNA(gly) + tRNA(his) + 8 tRNA(ile) + 10 tRNA(leu) + 7 tRNA(lys) + 5 tRNA(met) + 3 tRNA(phe) + 5 tRNA(pro) + 3 tRNA(ser) + tRNA(thr) + 4 tRNA(tyr) + 6 tRNA(val)  (cytosol) Closed in the default model.

7. MAR05157
   249 ATP + 3 glycyl-tRNA(gly) + 250 H2O + 5 L-alanyl-tRNA(ala) + 4 L-arginyl-tRNA(arg) + L-asparaginyl-tRNA(asn) + 4 L-aspartyl-tRNA(asp) + 3 L-glutaminyl-tRNA(gln) + 8 L-glutamyl-tRNA(glu) + 4 L-isoleucyl-tRNA(ile) + 12 L-leucyl-tRNA(leu) + 9 L-lysyl-tRNA(lys) + 2 L-methionyl-tRNA(met) + 4 L-phenylalanyl-tRNA(phe) + 4 L-prolyl-tRNA(pro) + 9 L-seryl-tRNA(ser) + 3 L-threonyl-tRNA(thr) + L-tryptophanyl-tRNA(trp) + 7 L-valyl-tRNA(val) => 249 ADP + apoC1 + 333 H+ + 249 Pi + 5 tRNA(ala) + 4 tRNA(arg) + tRNA(asn) + 4 tRNA(asp) + 3 tRNA(gln) + 8 tRNA(glu) + 3 tRNA(gly) + 4 tRNA(ile) + 12 tRNA(leu) + 9 tRNA(lys) + 2 tRNA(met) + 4 tRNA(phe) + 4 tRNA(pro) + 9 tRNA(ser) + 3 tRNA(thr) + tRNA(trp) + 7 tRNA(val)  (cytosol)
   Genes: APOC1 Closed in the default model.

8. MAR05158
   303 ATP + 5 glycyl-tRNA(gly) + 304 H2O + 7 L-alanyl-tRNA(ala) + 2 L-arginyl-tRNA(arg) + L-asparaginyl-tRNA(asn) + 4 L-aspartyl-tRNA(asp) + 8 L-glutaminyl-tRNA(gln) + 8 L-glutamyl-tRNA(glu) + L-isoleucyl-tRNA(ile) + 15 L-leucyl-tRNA(leu) + 6 L-lysyl-tRNA(lys) + 3 L-methionyl-tRNA(met) + 4 L-phenylalanyl-tRNA(phe) + 5 L-prolyl-tRNA(pro) + 9 L-seryl-tRNA(ser) + 10 L-threonyl-tRNA(thr) + L-tryptophanyl-tRNA(trp) + 5 L-tyrosyl-tRNA(tyr) + 7 L-valyl-tRNA(val) => 303 ADP + apoC2 + 400 H+ + 303 Pi + 7 tRNA(ala) + 2 tRNA(arg) + tRNA(asn) + 4 tRNA(asp) + 8 tRNA(gln) + 8 tRNA(glu) + 5 tRNA(gly) + tRNA(ile) + 15 tRNA(leu) + 6 tRNA(lys) + 3 tRNA(met) + 4 tRNA(phe) + 5 tRNA(pro) + 9 tRNA(ser) + 10 tRNA(thr) + tRNA(trp) + 5 tRNA(tyr) + 7 tRNA(val)  (cytosol)
   Genes: APOC2 Closed in the default model.

9. MAR05159
   297 ATP + 3 glycyl-tRNA(gly) + 298 H2O + 15 L-alanyl-tRNA(ala) + 4 L-arginyl-tRNA(arg) + 7 L-aspartyl-tRNA(asp) + 6 L-glutaminyl-tRNA(gln) + 5 L-glutamyl-tRNA(glu) + L-histidyl-tRNA(his) + 11 L-leucyl-tRNA(leu) + 6 L-lysyl-tRNA(lys) + 3 L-methionyl-tRNA(met) + 4 L-phenylalanyl-tRNA(phe) + 3 L-prolyl-tRNA(pro) + 12 L-seryl-tRNA(ser) + 5 L-threonyl-tRNA(thr) + 3 L-tryptophanyl-tRNA(trp) + 2 L-tyrosyl-tRNA(tyr) + 9 L-valyl-tRNA(val) => 297 ADP + apoC3 + 394 H+ + 297 Pi + 15 tRNA(ala) + 4 tRNA(arg) + 7 tRNA(asp) + 6 tRNA(gln) + 5 tRNA(glu) + 3 tRNA(gly) + tRNA(his) + 11 tRNA(leu) + 6 tRNA(lys) + 3 tRNA(met) + 4 tRNA(phe) + 3 tRNA(pro) + 12 tRNA(ser) + 5 tRNA(thr) + 3 tRNA(trp) + 2 tRNA(tyr) + 9 tRNA(val)  (cytosol)
   Genes: APOC3 Closed in the default model.

10. MAR05160
   8022 ATP + 262 glycyl-tRNA(gly) + 8023 H2O + 134 L-alanyl-tRNA(ala) + 134 L-arginyl-tRNA(arg) + 138 L-asparaginyl-tRNA(asn) + 176 L-aspartyl-tRNA(asp) + 48 L-cysteinyl-tRNA(cys) + 110 L-glutaminyl-tRNA(gln) + 186 L-glutamyl-tRNA(glu) + 62 L-histidyl-tRNA(his) + 104 L-isoleucyl-tRNA(ile) + 166 L-leucyl-tRNA(leu) + 154 L-lysyl-tRNA(lys) + 48 L-methionyl-tRNA(met) + 98 L-phenylalanyl-tRNA(phe) + 114 L-prolyl-tRNA(pro) + 278 L-seryl-tRNA(ser) + 182 L-threonyl-tRNA(thr) + 60 L-tryptophanyl-tRNA(trp) + 98 L-tyrosyl-tRNA(tyr) + 122 L-valyl-tRNA(val) => 8022 ADP + fibrinogen + 10622 H+ + 8022 Pi + 134 tRNA(ala) + 134 tRNA(arg) + 138 tRNA(asn) + 176 tRNA(asp) + 48 tRNA(cys) + 110 tRNA(gln) + 186 tRNA(glu) + 262 tRNA(gly) + 62 tRNA(his) + 104 tRNA(ile) + 166 tRNA(leu) + 154 tRNA(lys) + 48 tRNA(met) + 98 tRNA(phe) + 114 tRNA(pro) + 278 tRNA(ser) + 182 tRNA(thr) + 60 tRNA(trp) + 98 tRNA(tyr) + 122 tRNA(val)  (cytosol)
   Genes: FGA Closed in the default model.

11. MAR05161
   1218 ATP + 31 glycyl-tRNA(gly) + 1219 H2O + 30 L-alanyl-tRNA(ala) + 9 L-arginyl-tRNA(arg) + 21 L-asparaginyl-tRNA(asn) + 25 L-aspartyl-tRNA(asp) + 12 L-cysteinyl-tRNA(cys) + 17 L-glutaminyl-tRNA(gln) + 25 L-glutamyl-tRNA(glu) + 13 L-histidyl-tRNA(his) + 18 L-isoleucyl-tRNA(ile) + 31 L-leucyl-tRNA(leu) + 35 L-lysyl-tRNA(lys) + 5 L-methionyl-tRNA(met) + 8 L-phenylalanyl-tRNA(phe) + 21 L-prolyl-tRNA(pro) + 18 L-seryl-tRNA(ser) + 22 L-threonyl-tRNA(thr) + 8 L-tryptophanyl-tRNA(trp) + 21 L-tyrosyl-tRNA(tyr) + 36 L-valyl-tRNA(val) => 1218 ADP + 1618 H+ + haptoglobin + 1218 Pi + 30 tRNA(ala) + 9 tRNA(arg) + 21 tRNA(asn) + 25 tRNA(asp) + 12 tRNA(cys) + 17 tRNA(gln) + 25 tRNA(glu) + 31 tRNA(gly) + 13 tRNA(his) + 18 tRNA(ile) + 31 tRNA(leu) + 35 tRNA(lys) + 5 tRNA(met) + 8 tRNA(phe) + 21 tRNA(pro) + 18 tRNA(ser) + 22 tRNA(thr) + 8 tRNA(trp) + 21 tRNA(tyr) + 36 tRNA(val)  (cytosol) Closed in the default model.

12. MAR05162
   2430 ATP + 62 glycyl-tRNA(gly) + 2431 H2O + 37 L-alanyl-tRNA(ala) + 42 L-arginyl-tRNA(arg) + 40 L-asparaginyl-tRNA(asn) + 36 L-aspartyl-tRNA(asp) + 48 L-cysteinyl-tRNA(cys) + 31 L-glutaminyl-tRNA(gln) + 56 L-glutamyl-tRNA(glu) + 24 L-histidyl-tRNA(his) + 22 L-isoleucyl-tRNA(ile) + 48 L-leucyl-tRNA(leu) + 49 L-lysyl-tRNA(lys) + 11 L-methionyl-tRNA(met) + 21 L-phenylalanyl-tRNA(phe) + 69 L-prolyl-tRNA(pro) + 56 L-seryl-tRNA(ser) + 61 L-threonyl-tRNA(thr) + 19 L-tryptophanyl-tRNA(trp) + 30 L-tyrosyl-tRNA(tyr) + 48 L-valyl-tRNA(val) => 2430 ADP + 3239 H+ + 2430 Pi + plasminogen + 37 tRNA(ala) + 42 tRNA(arg) + 40 tRNA(asn) + 36 tRNA(asp) + 48 tRNA(cys) + 31 tRNA(gln) + 56 tRNA(glu) + 62 tRNA(gly) + 24 tRNA(his) + 22 tRNA(ile) + 48 tRNA(leu) + 49 tRNA(lys) + 11 tRNA(met) + 21 tRNA(phe) + 69 tRNA(pro) + 56 tRNA(ser) + 61 tRNA(thr) + 19 tRNA(trp) + 30 tRNA(tyr) + 48 tRNA(val)  (cytosol)
   Genes: PLG Closed in the default model.

13. MAR05163
   1866 ATP + 49 glycyl-tRNA(gly) + 1867 H2O + 42 L-alanyl-tRNA(ala) + 44 L-arginyl-tRNA(arg) + 25 L-asparaginyl-tRNA(asn) + 35 L-aspartyl-tRNA(asp) + 26 L-cysteinyl-tRNA(cys) + 26 L-glutaminyl-tRNA(gln) + 51 L-glutamyl-tRNA(glu) + 13 L-histidyl-tRNA(his) + 22 L-isoleucyl-tRNA(ile) + 51 L-leucyl-tRNA(leu) + 29 L-lysyl-tRNA(lys) + 9 L-methionyl-tRNA(met) + 21 L-phenylalanyl-tRNA(phe) + 33 L-prolyl-tRNA(pro) + 38 L-seryl-tRNA(ser) + 36 L-threonyl-tRNA(thr) + 14 L-tryptophanyl-tRNA(trp) + 21 L-tyrosyl-tRNA(tyr) + 37 L-valyl-tRNA(val) => 1866 ADP + 2475 H+ + 1866 Pi + prothrombin + 42 tRNA(ala) + 44 tRNA(arg) + 25 tRNA(asn) + 35 tRNA(asp) + 26 tRNA(cys) + 26 tRNA(gln) + 51 tRNA(glu) + 49 tRNA(gly) + 13 tRNA(his) + 22 tRNA(ile) + 51 tRNA(leu) + 29 tRNA(lys) + 9 tRNA(met) + 21 tRNA(phe) + 33 tRNA(pro) + 38 tRNA(ser) + 36 tRNA(thr) + 14 tRNA(trp) + 21 tRNA(tyr) + 37 tRNA(val)  (cytosol)
   Genes: F2 Closed in the default model.

14. MAR05164
   2094 ATP + 52 glycyl-tRNA(gly) + 2095 H2O + 61 L-alanyl-tRNA(ala) + 27 L-arginyl-tRNA(arg) + 34 L-asparaginyl-tRNA(asn) + 45 L-aspartyl-tRNA(asp) + 40 L-cysteinyl-tRNA(cys) + 17 L-glutaminyl-tRNA(gln) + 42 L-glutamyl-tRNA(glu) + 19 L-histidyl-tRNA(his) + 15 L-isoleucyl-tRNA(ile) + 65 L-leucyl-tRNA(leu) + 58 L-lysyl-tRNA(lys) + 10 L-methionyl-tRNA(met) + 28 L-phenylalanyl-tRNA(phe) + 32 L-prolyl-tRNA(pro) + 41 L-seryl-tRNA(ser) + 30 L-threonyl-tRNA(thr) + 8 L-tryptophanyl-tRNA(trp) + 26 L-tyrosyl-tRNA(tyr) + 48 L-valyl-tRNA(val) => MAM00186c + 2094 ADP + 2790 H+ + 2094 Pi + 61 tRNA(ala) + 27 tRNA(arg) + 34 tRNA(asn) + 45 tRNA(asp) + 40 tRNA(cys) + 17 tRNA(gln) + 42 tRNA(glu) + 52 tRNA(gly) + 19 tRNA(his) + 15 tRNA(ile) + 65 tRNA(leu) + 58 tRNA(lys) + 10 tRNA(met) + 28 tRNA(phe) + 32 tRNA(pro) + 41 tRNA(ser) + 30 tRNA(thr) + 8 tRNA(trp) + 26 tRNA(tyr) + 48 tRNA(val)  (cytosol)
   Genes: TFRC

15. MAR05165
   951 ATP + 18 glycyl-tRNA(gly) + 952 H2O + 39 L-alanyl-tRNA(ala) + 34 L-arginyl-tRNA(arg) + L-asparaginyl-tRNA(asn) + 11 L-aspartyl-tRNA(asp) + 2 L-cysteinyl-tRNA(cys) + 32 L-glutaminyl-tRNA(gln) + 40 L-glutamyl-tRNA(glu) + 2 L-histidyl-tRNA(his) + 2 L-isoleucyl-tRNA(ile) + 41 L-leucyl-tRNA(leu) + 13 L-lysyl-tRNA(lys) + 8 L-methionyl-tRNA(met) + 4 L-phenylalanyl-tRNA(phe) + 8 L-prolyl-tRNA(pro) + 14 L-seryl-tRNA(ser) + 12 L-threonyl-tRNA(thr) + 8 L-tryptophanyl-tRNA(trp) + 4 L-tyrosyl-tRNA(tyr) + 24 L-valyl-tRNA(val) => 951 ADP + apoE + 1264 H+ + 951 Pi + 39 tRNA(ala) + 34 tRNA(arg) + tRNA(asn) + 11 tRNA(asp) + 2 tRNA(cys) + 32 tRNA(gln) + 40 tRNA(glu) + 18 tRNA(gly) + 2 tRNA(his) + 2 tRNA(ile) + 41 tRNA(leu) + 13 tRNA(lys) + 8 tRNA(met) + 4 tRNA(phe) + 8 tRNA(pro) + 14 tRNA(ser) + 12 tRNA(thr) + 8 tRNA(trp) + 4 tRNA(tyr) + 24 tRNA(val)  (cytosol)
   Genes: APOE

16. MAR05166, EC 3.4.24.19
   801 ATP + 11 glycyl-tRNA(gly) + 802 H2O + 23 L-alanyl-tRNA(ala) + 17 L-arginyl-tRNA(arg) + 5 L-asparaginyl-tRNA(asn) + 16 L-aspartyl-tRNA(asp) + 19 L-glutaminyl-tRNA(gln) + 30 L-glutamyl-tRNA(glu) + 6 L-histidyl-tRNA(his) + 41 L-leucyl-tRNA(leu) + 22 L-lysyl-tRNA(lys) + 4 L-methionyl-tRNA(met) + 8 L-phenylalanyl-tRNA(phe) + 10 L-prolyl-tRNA(pro) + 16 L-seryl-tRNA(ser) + 12 L-threonyl-tRNA(thr) + 5 L-tryptophanyl-tRNA(trp) + 7 L-tyrosyl-tRNA(tyr) + 15 L-valyl-tRNA(val) => 801 ADP + apoA1 + 1061 H+ + 801 Pi + 23 tRNA(ala) + 17 tRNA(arg) + 5 tRNA(asn) + 16 tRNA(asp) + 19 tRNA(gln) + 30 tRNA(glu) + 11 tRNA(gly) + 6 tRNA(his) + 41 tRNA(leu) + 22 tRNA(lys) + 4 tRNA(met) + 8 tRNA(phe) + 10 tRNA(pro) + 16 tRNA(ser) + 12 tRNA(thr) + 5 tRNA(trp) + 7 tRNA(tyr) + 15 tRNA(val)  (cytosol)
   Genes: BMP1 Closed in the default model.

17. MAR05167
   315 ATP + 5 glycyl-tRNA(gly) + 316 H2O + 8 L-alanyl-tRNA(ala) + 3 L-asparaginyl-tRNA(asn) + 7 L-aspartyl-tRNA(asp) + 5 L-cysteinyl-tRNA(cys) + 5 L-glutaminyl-tRNA(gln) + 10 L-glutamyl-tRNA(glu) + L-histidyl-tRNA(his) + 4 L-isoleucyl-tRNA(ile) + 6 L-leucyl-tRNA(leu) + 12 L-lysyl-tRNA(lys) + 3 L-methionyl-tRNA(met) + 9 L-phenylalanyl-tRNA(phe) + 3 L-prolyl-tRNA(pro) + 7 L-seryl-tRNA(ser) + 4 L-threonyl-tRNA(thr) + L-tryptophanyl-tRNA(trp) + L-tyrosyl-tRNA(tyr) + 11 L-valyl-tRNA(val) => 315 ADP + 415 H+ + 315 Pi + thioredoxin + 8 tRNA(ala) + 3 tRNA(asn) + 7 tRNA(asp) + 5 tRNA(cys) + 5 tRNA(gln) + 10 tRNA(glu) + 5 tRNA(gly) + tRNA(his) + 4 tRNA(ile) + 6 tRNA(leu) + 12 tRNA(lys) + 3 tRNA(met) + 9 tRNA(phe) + 3 tRNA(pro) + 7 tRNA(ser) + 4 tRNA(thr) + tRNA(trp) + tRNA(tyr) + 11 tRNA(val)  (cytosol)
   Evidence: PMID 14702039, 15164053, 16097034, 1874447, 1998498, 2176490, 2785919, 3170595 Closed in the default model.

18. MAR05168
   498 ATP + 10 glycyl-tRNA(gly) + 499 H2O + 11 L-alanyl-tRNA(ala) + 9 L-arginyl-tRNA(arg) + 4 L-asparaginyl-tRNA(asn) + 12 L-aspartyl-tRNA(asp) + 3 L-cysteinyl-tRNA(cys) + 10 L-glutaminyl-tRNA(gln) + 6 L-glutamyl-tRNA(glu) + 3 L-histidyl-tRNA(his) + 9 L-isoleucyl-tRNA(ile) + 15 L-leucyl-tRNA(leu) + 11 L-lysyl-tRNA(lys) + 4 L-methionyl-tRNA(met) + 6 L-phenylalanyl-tRNA(phe) + 12 L-prolyl-tRNA(pro) + 8 L-seryl-tRNA(ser) + 12 L-threonyl-tRNA(thr) + 2 L-tryptophanyl-tRNA(trp) + 2 L-tyrosyl-tRNA(tyr) + 17 L-valyl-tRNA(val) => 498 ADP + 666 H+ + mitothioredoxin + 498 Pi + 11 tRNA(ala) + 9 tRNA(arg) + 4 tRNA(asn) + 12 tRNA(asp) + 3 tRNA(cys) + 10 tRNA(gln) + 6 tRNA(glu) + 10 tRNA(gly) + 3 tRNA(his) + 9 tRNA(ile) + 15 tRNA(leu) + 11 tRNA(lys) + 4 tRNA(met) + 6 tRNA(phe) + 12 tRNA(pro) + 8 tRNA(ser) + 12 tRNA(thr) + 2 tRNA(trp) + 2 tRNA(tyr) + 17 tRNA(val)  (cytosol)
   Evidence: PMID 10591208, 12032145, 12080052, 15461802, 15489334, 16195549 Closed in the default model.

19. MAR05169
   855 ATP + 21 glycyl-tRNA(gly) + 856 H2O + 21 L-alanyl-tRNA(ala) + 20 L-arginyl-tRNA(arg) + 11 L-asparaginyl-tRNA(asn) + 10 L-aspartyl-tRNA(asp) + 5 L-cysteinyl-tRNA(cys) + 17 L-glutaminyl-tRNA(gln) + 22 L-glutamyl-tRNA(glu) + 6 L-histidyl-tRNA(his) + 10 L-isoleucyl-tRNA(ile) + 31 L-leucyl-tRNA(leu) + 19 L-lysyl-tRNA(lys) + 12 L-methionyl-tRNA(met) + 6 L-phenylalanyl-tRNA(phe) + 12 L-prolyl-tRNA(pro) + 20 L-seryl-tRNA(ser) + 12 L-threonyl-tRNA(thr) + 5 L-tryptophanyl-tRNA(trp) + 4 L-tyrosyl-tRNA(tyr) + 21 L-valyl-tRNA(val) => 855 ADP + 1147 H+ + 855 Pi + STAR + 21 tRNA(ala) + 20 tRNA(arg) + 11 tRNA(asn) + 10 tRNA(asp) + 5 tRNA(cys) + 17 tRNA(gln) + 22 tRNA(glu) + 21 tRNA(gly) + 6 tRNA(his) + 10 tRNA(ile) + 31 tRNA(leu) + 19 tRNA(lys) + 12 tRNA(met) + 6 tRNA(phe) + 12 tRNA(pro) + 20 tRNA(ser) + 12 tRNA(thr) + 5 tRNA(trp) + 4 tRNA(tyr) + 21 tRNA(val)  (cytosol) Closed in the default model.

20. MAR05170
   579 ATP + 13 glycyl-tRNA(gly) + 580 H2O + 10 L-alanyl-tRNA(ala) + 4 L-arginyl-tRNA(arg) + 3 L-asparaginyl-tRNA(asn) + 9 L-aspartyl-tRNA(asp) + 8 L-cysteinyl-tRNA(cys) + 4 L-glutaminyl-tRNA(gln) + 11 L-glutamyl-tRNA(glu) + 3 L-histidyl-tRNA(his) + 12 L-isoleucyl-tRNA(ile) + 28 L-leucyl-tRNA(leu) + 11 L-lysyl-tRNA(lys) + 4 L-methionyl-tRNA(met) + 5 L-phenylalanyl-tRNA(phe) + 19 L-prolyl-tRNA(pro) + 20 L-seryl-tRNA(ser) + 10 L-threonyl-tRNA(thr) + 3 L-tryptophanyl-tRNA(trp) + 4 L-tyrosyl-tRNA(tyr) + 12 L-valyl-tRNA(val) => 579 ADP + GM2A + 767 H+ + 579 Pi + 10 tRNA(ala) + 4 tRNA(arg) + 3 tRNA(asn) + 9 tRNA(asp) + 8 tRNA(cys) + 4 tRNA(gln) + 11 tRNA(glu) + 13 tRNA(gly) + 3 tRNA(his) + 12 tRNA(ile) + 28 tRNA(leu) + 11 tRNA(lys) + 4 tRNA(met) + 5 tRNA(phe) + 19 tRNA(pro) + 20 tRNA(ser) + 10 tRNA(thr) + 3 tRNA(trp) + 4 tRNA(tyr) + 12 tRNA(val)  (cytosol) Closed in the default model.

21. MAR05171
   975 ATP + 28 glycyl-tRNA(gly) + 976 H2O + 38 L-alanyl-tRNA(ala) + 23 L-arginyl-tRNA(arg) + 5 L-asparaginyl-tRNA(asn) + 14 L-aspartyl-tRNA(asp) + 6 L-cysteinyl-tRNA(cys) + 7 L-glutaminyl-tRNA(gln) + 15 L-glutamyl-tRNA(glu) + 10 L-histidyl-tRNA(his) + 6 L-isoleucyl-tRNA(ile) + 37 L-leucyl-tRNA(leu) + 14 L-lysyl-tRNA(lys) + 14 L-methionyl-tRNA(met) + 10 L-phenylalanyl-tRNA(phe) + 26 L-prolyl-tRNA(pro) + 25 L-seryl-tRNA(ser) + 10 L-threonyl-tRNA(thr) + 3 L-tryptophanyl-tRNA(trp) + 14 L-tyrosyl-tRNA(tyr) + 20 L-valyl-tRNA(val) => 975 ADP + apocytochrome-C + 1308 H+ + 975 Pi + 38 tRNA(ala) + 23 tRNA(arg) + 5 tRNA(asn) + 14 tRNA(asp) + 6 tRNA(cys) + 7 tRNA(gln) + 15 tRNA(glu) + 28 tRNA(gly) + 10 tRNA(his) + 6 tRNA(ile) + 37 tRNA(leu) + 14 tRNA(lys) + 14 tRNA(met) + 10 tRNA(phe) + 26 tRNA(pro) + 25 tRNA(ser) + 10 tRNA(thr) + 3 tRNA(trp) + 14 tRNA(tyr) + 20 tRNA(val)  (cytosol) Closed in the default model.

22. MAR05172
   1050 ATP + 18 glycyl-tRNA(gly) + 1051 H2O + 22 L-alanyl-tRNA(ala) + 12 L-arginyl-tRNA(arg) + 12 L-asparaginyl-tRNA(asn) + 26 L-aspartyl-tRNA(asp) + 6 L-cysteinyl-tRNA(cys) + 14 L-glutaminyl-tRNA(gln) + 15 L-glutamyl-tRNA(glu) + 9 L-histidyl-tRNA(his) + 12 L-isoleucyl-tRNA(ile) + 39 L-leucyl-tRNA(leu) + 18 L-lysyl-tRNA(lys) + 8 L-methionyl-tRNA(met) + 20 L-phenylalanyl-tRNA(phe) + 15 L-prolyl-tRNA(pro) + 31 L-seryl-tRNA(ser) + 25 L-threonyl-tRNA(thr) + 7 L-tryptophanyl-tRNA(trp) + 13 L-tyrosyl-tRNA(tyr) + 28 L-valyl-tRNA(val) => 1050 ADP + glycogenin + 1389 H+ + 1050 Pi + 22 tRNA(ala) + 12 tRNA(arg) + 12 tRNA(asn) + 26 tRNA(asp) + 6 tRNA(cys) + 14 tRNA(gln) + 15 tRNA(glu) + 18 tRNA(gly) + 9 tRNA(his) + 12 tRNA(ile) + 39 tRNA(leu) + 18 tRNA(lys) + 8 tRNA(met) + 20 tRNA(phe) + 15 tRNA(pro) + 31 tRNA(ser) + 25 tRNA(thr) + 7 tRNA(trp) + 13 tRNA(tyr) + 28 tRNA(val)  (cytosol)
   Evidence: PMID 10395894, 10721716, 15489334, 8602861, 8661012 Closed in the default model.

23. MAR05174
   1425 ATP + 32 glycyl-tRNA(gly) + 1426 H2O + 34 L-alanyl-tRNA(ala) + 22 L-arginyl-tRNA(arg) + 20 L-asparaginyl-tRNA(asn) + 22 L-aspartyl-tRNA(asp) + 10 L-cysteinyl-tRNA(cys) + 13 L-glutaminyl-tRNA(gln) + 31 L-glutamyl-tRNA(glu) + 16 L-histidyl-tRNA(his) + 25 L-isoleucyl-tRNA(ile) + 38 L-leucyl-tRNA(leu) + 35 L-lysyl-tRNA(lys) + 7 L-methionyl-tRNA(met) + 21 L-phenylalanyl-tRNA(phe) + 20 L-prolyl-tRNA(pro) + 43 L-seryl-tRNA(ser) + 25 L-threonyl-tRNA(thr) + 9 L-tryptophanyl-tRNA(trp) + 17 L-tyrosyl-tRNA(tyr) + 35 L-valyl-tRNA(val) => 1425 ADP + 1904 H+ + LPL + 1425 Pi + 34 tRNA(ala) + 22 tRNA(arg) + 20 tRNA(asn) + 22 tRNA(asp) + 10 tRNA(cys) + 13 tRNA(gln) + 31 tRNA(glu) + 32 tRNA(gly) + 16 tRNA(his) + 25 tRNA(ile) + 38 tRNA(leu) + 35 tRNA(lys) + 7 tRNA(met) + 21 tRNA(phe) + 20 tRNA(pro) + 43 tRNA(ser) + 25 tRNA(thr) + 9 tRNA(trp) + 17 tRNA(tyr) + 35 tRNA(val)  (cytosol) Closed in the default model.

24. PROTEIN_BS
   0.6 alanine + 0.377 arginine + 0.2881 asparagine + 0.359 aspartate + 0.145 cysteine + 0.386 glutamate + 0.322 glutamine + 0.538 glycine + 0.143 histidine + 0.324 isoleucine + 0.564 leucine + 0.57 lysine + 0.138 methionine + 0.219 phenylalanine + 0.313 proline + 0.43 serine + 0.386 threonine + 0.044 tryptophan + 0.182 tyrosine + 0.416 valine => [protein]  (cytosol)

Subsystem: Protein assembly